AGORA2 Bacillus cereus VD136: Starch and sucrose metabolism
Organism: Bacillus cereus VD136
22 reactions and 11 genes.

reaction | equation | compartment | EC | gene rule | PMID
Alpha-Amylase, Extracellular (Strch1 -> Strch2) | 8 H2O + starch, structure 1 (1,6-{7[1,4-Glc], 4[1,4-Glc]}) => 8 D-glucose + starch, structure 2 (1,6-{2[1,4-Glc], [1,4-Glc]}) | extracellular space | - | - | -
Oligo-1, 6-Glucosidase (Strch2 ->Strch3), Extracellular | H2O + starch, structure 2 (1,6-{2[1,4-Glc], [1,4-Glc]}) => D-glucose + Maltose | extracellular space | - | - | -
Alpha-Amylase, Extracellular (Glygn2 -> Glygn4) | glycogen, structure 2 (glycogenin-1,6-{7[1,4-Glc], 4[1,4-Glc]}) + 8 H2O => 8 D-glucose + glycogen, structure 4 (glycogenin-1,6-{2[1,4-Glc], [1,4-Glc]}) | extracellular space | - | - | -
Oligo-1, 6-Glucosidase (Glygn4 -> Glygn5), Extracellular | glycogen, structure 4 (glycogenin-1,6-{2[1,4-Glc], [1,4-Glc]}) + H2O => D-glucose + glycogen, structure 5 (glycogenin-2[1,4-Glc]) | extracellular space | - | - | -
Glucoamylase, Extracellular (Glygn5 -> Malt) | glycogen, structure 5 (glycogenin-2[1,4-Glc]) + H2O => Tyr-194 of apo-glycogenin protein (primer for glycogen synthesis) + Maltose | extracellular space | - | - | -
1,4-beta-D-Glucan glucohydrolase | cellobiose + H2O => 2 D-glucose | cytosol | 3.2.1.21 | IIW_RS17735 | -
beta-glucosidase (methyl-alpha-D-glucoside) | H2O + alpha-Methyl-D-glucoside <=> D-glucose + methanol | cytosol | 3.2.1.21 | IIW_RS17735 | -
beta-glucosidase | H2O + beta-Methylglucoside <=> D-glucose + methanol | cytosol | 3.2.1.21 | IIW_RS17735 | -
Maltodextrin glucosidase (dextrin) | Dextrin + 5 H2O => 6 D-glucose | cytosol | 3.2.1.20 | IIW_RS20405 | -
glycogen synthase (ADPGlc) | ADP alpha-D-glucoside(2-) => ADP + Glycogen + H+ | cytosol | 2.4.1.21 | IIW_RS24480 | -
glycogen phosphorylase | Glycogen + phosphate => D-Glucose 1-phosphate | cytosol | - | IIW_RS24475 | -
Glucose-1-phosphate cytidylyltransferase (EC 2.7.7.33) | CTP + D-Glucose 1-phosphate + H+ <=> CDPglucose + Diphosphate | cytosol | 2.7.7.33 | IIW_RS18545 | -
Isomaltose 6-alpha-D-glucanohydrolase | H2O + Isomaltose, Brachiose => 2 D-glucose | cytosol | 3.2.1.10 | IIW_RS20405 | -
Maltodextrin glucosidase (maltoheptaose) | H2O + maltoheptaose => D-glucose + Maltohexaose | cytosol | 3.2.1.1 | IIW_RS20405 | -
Maltodextrin glucosidase (maltohexaose) | H2O + Maltohexaose => D-glucose + maltopentaose | cytosol | 3.2.1.1 | IIW_RS20405 | -
Maltodextrin glucosidase (maltopentaose) | H2O + maltopentaose => D-glucose + Maltotetraose | cytosol | 3.2.1.1 | IIW_RS20405 | -
Maltodextrin glucosidase (maltotetraose) | H2O + Maltotetraose => D-glucose + maltotriose | cytosol | 3.2.1.1 | IIW_RS20405 | -
Maltodextrin Glucosidase (Maltotriose) | H2O + maltotriose => D-glucose + Maltose | cytosol | 3.2.1.20 | IIW_RS20405 | -
Alpha-Glucosidase | H2O + Maltose => 2 D-glucose | cytosol | 3.2.1.20 | IIW_RS20405 or IIW_RS03290 | -
maltose O-acetyltransferase | Acetyl-CoA + Maltose <=> Acetyl-maltose + CoA | cytosol | 2.3.1.79 | IIW_RS23450 or IIW_RS01745 or IIW_RS01775 | -
trehalose-6-phosphate hydrolase | H2O + alpha,alpha-Trehalose 6-phosphate => D-Glucose 6-phosphate + D-glucose | cytosol | 3.2.1.93 | IIW_RS04395 | -
Alpha, Alpha-Trehalase | H2O + Trehalose => 2 D-glucose | cytosol | 3.2.1.28 | IIW_RS22700 | -

Genes: IIW_RS17735, IIW_RS20405, IIW_RS18545, IIW_RS24475, IIW_RS24480, IIW_RS03290, IIW_RS23450, IIW_RS01745, IIW_RS01775, IIW_RS04395, IIW_RS22700